fluoroacetate and fluorothreonine biosynthesis in an organism or community that the file does not name
Subsystem of output (mishakula-group/BioEMMA_article), a genome-scale metabolic model of an organism or community that the file does not name. It holds 12 reactions and 11 genes.

- Phosphate + Adenosine ⇌ Adenine + Ribose 1-phosphate in the cytosol. Adenosine:phosphate alpha-D-ribosyltransferase (EC 2.4.2.1), encoded by BJKHBEAE_00655 or BJKHBEAE_01301 or BJKHBEAE_02291.
- Phosphate + Deoxyadenosine ⇌ Adenine + deoxyribose-1-phosphate in the cytosol. Deoxyadenosine:orthophosphate ribosyltransferase (EC 2.4.2.1), encoded by BJKHBEAE_00655 or BJKHBEAE_01301 or BJKHBEAE_02291.
- Phosphate + Deoxyguanosine ⇌ Guanine + deoxyribose-1-phosphate in the cytosol. Deoxyguanosine:orthophosphate ribosyltransferase (EC 2.4.2.2, 2.4.2.4), encoded by BJKHBEAE_00655 or BJKHBEAE_01301 or BJKHBEAE_02289 or BJKHBEAE_02291.
- Phosphate + Guanosine ⇌ Ribose 1-phosphate + Guanine in the cytosol. guanosine:phosphate alpha-D-ribosyltransferase (EC 2.4.2.1), encoded by BJKHBEAE_00655 or BJKHBEAE_01301 or BJKHBEAE_02291.
- Phosphate + Inosine ⇌ Ribose 1-phosphate + HYXN in the cytosol. inosine:phosphate alpha-D-ribosyltransferase (EC 2.4.2.1), encoded by BJKHBEAE_00655 or BJKHBEAE_01301 or BJKHBEAE_02291.
- Phosphate + Deoxyinosine ⇌ HYXN + deoxyribose-1-phosphate in the cytosol. Deoxyinosine:orthophosphate ribosyltransferase (EC 2.4.2.2, 2.4.2.4), encoded by BJKHBEAE_00655 or BJKHBEAE_01301 or BJKHBEAE_02289 or BJKHBEAE_02291.
- Phosphate + Deoxyuridine ⇌ Uracil + deoxyribose-1-phosphate in the cytosol. deoxyuridine:orthophosphate 2-deoxy-D-ribosyltransferase (EC 2.4.2.2, 2.4.2.4), encoded by BJKHBEAE_00655 or BJKHBEAE_01301 or BJKHBEAE_02289 or BJKHBEAE_02291.
- Phosphate + Nebularine ⇌ Ribose 1-phosphate + Purine in the cytosol. purine-nucleoside:phosphate ribosyltransferase (EC 2.4.2.1), encoded by BJKHBEAE_00655 or BJKHBEAE_01301 or BJKHBEAE_02291.
- Phosphate + N-Ribosylnicotinamide → H+ + Ribose 1-phosphate + Nicotinamide in the cytosol. N-Ribosylnicotinamide:orthophosphate ribosyltransferase (EC 2.4.2.1), encoded by BJKHBEAE_00655 or BJKHBEAE_01301 or BJKHBEAE_02291.
- Phosphate + Nicotinate D-ribonucleoside → H+ + Ribose 1-phosphate + Niacin in the cytosol. Nicotinate D-ribonucleoside:orthophosphate ribosyltransferase (EC 2.4.2.1), encoded by BJKHBEAE_00655 or BJKHBEAE_01301 or BJKHBEAE_02291.
- Phosphate + Xanthosine → Ribose 1-phosphate + XAN in the cytosol. Xanthosine:orthophosphate ribosyltransferase (EC 2.4.2.1), encoded by BJKHBEAE_00655 or BJKHBEAE_01301 or BJKHBEAE_02291.
- H2O + NAD + Fluoroacetaldehyde ⇌ 2 H+ + NADH + HFA in the cytosol. fluoroacetaldehyde:NAD+ oxidoreductase (EC 1.2.1.69), encoded by BJKHBEAE_00715 or BJKHBEAE_02900 or BJKHBEAE_02964 or BJKHBEAE_03328 or BJKHBEAE_03969 or BJKHBEAE_04001 or BJKHBEAE_04169.